One subsystem of Path2Models BMID000000141068, a genome-scale metabolic model of Bacillus cereus (strain ZK / E33L): 2 reactions and 3 genes.
The model assigns no subsystems; reactions are grouped by the KEGG pathway of their KEGG reaction, so a group may be only a fragment of its pathway. Arrows are two-way because the pipeline did not curate directions.

reaction | equation | compartment | EC | gene rule | PMID
(S)-3-hydroxyacyl-CoA:NAD+ oxidoreductase | H(+) + NADH(2-) + 3-oxoadipyl-CoA(5-) <-> 3-hydroxyadipyl-CoA + NAD(+) | intracellular | 1.1.1.157, 1.1.1.35 | BCZK5043 or pE33L466_0384 | -
R06944 | diphosphate(3-) + AMP + cis-3,4-dehydroadipyl-CoA <-> CoA + adipate(2-) + ATP | intracellular | 6.2.1.- | BCZK3127 | -

Genes: BCZK5043, pE33L466_0384, BCZK3127

Subsystem: Caprolactam degradation